Pathway: Citrate cycle (TCA cycle) - Bifidobacterium breve NCFB 2258
KEGG pathway bbrn00020
Organism: Bifidobacterium breve NCFB 2258 (Prokaryotes > Bacteria > Actinomycetota > Bifidobacterium)
Projected from a reference pathway through KEGG orthologs, so not all of it need apply to this organism.
Class: Metabolism > Carbohydrate metabolism

[Citrate cycle, first carbon oxidation, oxaloacetate => 2-oxoglutarate (module M00010, complete in this genome)]
1. Oxaloacetate + Acetyl-CoA <=> Citrate. Citrate + CoA <=> Acetyl-CoA + H2O + Oxaloacetate (R00351, EC 2.3.3.1). Catalysed by citrate synthase: B2258_1441.
2. Citrate <=> Isocitrate. Citrate <=> cis-Aconitate + H2O (R01325, EC 4.2.1.3). Catalysed by aconitate hydratase: B2258_1168. Then: Isocitrate <=> cis-Aconitate + H2O (R01900, EC 4.2.1.3). Catalysed by aconitate hydratase: B2258_1168. Alternatively: Citrate <=> Isocitrate (R01324, EC 4.2.1.3). Catalysed by aconitate hydratase: B2258_1168.
3. Isocitrate => 2-Oxoglutarate. Isocitrate + NADP+ <=> Oxalosuccinate + NADPH + H+ (R01899, EC 1.1.1.42). Catalysed by isocitrate dehydrogenase: B2258_1079. Then: Oxalosuccinate <=> 2-Oxoglutarate + CO2 (R00268, EC 1.1.1.42). Catalysed by isocitrate dehydrogenase: B2258_1079. Alternatively: Isocitrate + NADP+ <=> 2-Oxoglutarate + CO2 + NADPH + H+ (R00267, EC 1.1.1.42). Catalysed by isocitrate dehydrogenase: B2258_1079.

[Citrate cycle (TCA cycle, Krebs cycle) (module M00009, partly present)]
1. Acetyl-CoA + Oxaloacetate <=> Citrate. Reaction R00351 (B2258_1441), as in step 1 of module M00010.
2. Citrate <=> Isocitrate. Reaction R01325 (B2258_1168), as in step 2 of module M00010. Then: Reaction R01900 (B2258_1168), as in step 2 of module M00010. Alternatively: Reaction R01324 (B2258_1168), as in step 2 of module M00010.
3. Isocitrate => 2-Oxoglutarate. Reaction R01899 (B2258_1079), as in step 3 of module M00010. Then: Reaction R00268 (B2258_1079), as in step 3 of module M00010. Alternatively: Reaction R00267 (B2258_1079), as in step 3 of module M00010.
4. 2-Oxoglutarate + Enzyme N6-(lipoyl)lysine => [Dihydrolipoyllysine-residue succinyltransferase] S-succinyldihydrolipoyllysine. Reaction R00621 then R03316 or R01700. No gene is listed for this step.
5. [Dihydrolipoyllysine-residue succinyltransferase] S-succinyldihydrolipoyllysine <=> Succinyl-CoA + Enzyme N6-(dihydrolipoyl)lysine. Reaction R02570. No gene is listed for this step.
6. Enzyme N6-(dihydrolipoyl)lysine <=> Enzyme N6-(lipoyl)lysine. Enzyme N6-(dihydrolipoyl)lysine + NAD+ <=> Enzyme N6-(lipoyl)lysine + NADH + H+ (R07618, EC 1.8.1.4). Catalysed by dihydrolipoyl dehydrogenase: B2258_0640.
7. Succinyl-CoA <=> Succinate. ATP + Succinate + CoA <=> ADP + Orthophosphate + Succinyl-CoA (R00405, EC 6.2.1.5). Catalysed by succinyl-CoA synthetase alpha subunit: B2258_0983; succinyl-CoA synthetase beta subunit: B2258_0982.
8. Succinate <=> Fumarate. Quinone + Succinate <=> Hydroquinone + Fumarate (R02164, EC 1.3.5.1). Catalysed by succinate dehydrogenase flavoprotein subunit: B2258_0773; succinate dehydrogenase iron-sulfur subunit: B2258_0772.
9. Fumarate <=> (S)-Malate. Reaction R01082. No gene is listed for this step.
10. (S)-Malate => Oxaloacetate. Reaction R00342 or R00361. No gene is listed for this step.

[Modules complete in this genome]
- Citrate cycle, first carbon oxidation, oxaloacetate => 2-oxoglutarate (M00010)
